One subsystem of Path2Models BMID000000142827, a genome-scale metabolic model of Helicobacter pylori (strain SouthAfrica7): 58 reactions and 36 genes.
The model assigns no subsystems; reactions are grouped by the KEGG pathway of their KEGG reaction, so a group may be only a fragment of its pathway. Arrows are two-way because the pipeline did not curate directions.

- H(+) + AMP + 5-phosphoribosyl diphosphate <=> ATP + D-ribose 5-phosphate in the intracellular. ATP:D-ribose-5-phosphate diphosphotransferase (EC 2.7.6.1), encoded by HPSA_03550.
- alpha-D-ribose 1-phosphate(2-) <=> D-ribose 5-phosphate in the intracellular. D-Ribose 1,5-phosphomutase (EC 5.4.2.2, 5.4.2.7), encoded by HPSA_05780 or HPSA_06270.
- H(+) + N(1)-(5-phospho-D-ribosyl)glycinamide(1-) + ADP + phosphate <=> glycine + ATP + 5-phosphonato-D-ribosylaminium(1-) in the intracellular. 5-Phospho-D-ribosylamine:glycine ligase (ADP-forming) (EC 6.3.4.13), encoded by HPSA_05975.
- (2S)-2-[5-amino-1-(5-O-phosphonato-beta-D-ribosyl)imidazole-4-carboxamido]succinate <=> 5-amino-1-(5-phospho-D-ribosyl)imidazole-4-carboxamide(2-) + fumarate(2-) in the intracellular. 1-(5'-Phosphoribosyl)-5-amino-4-(N-succinocarboxamide)-imidazole AMP-lyase (EC 4.3.2.2), encoded by HPSA_05410.
- 5-phosphoribosyl diphosphate + 5-amino-4-imidazolecarboxyamide <=> diphosphate(3-) + 5-amino-1-(5-phospho-D-ribosyl)imidazole-4-carboxamide(2-) in the intracellular. 1-(5'-Phosphoribosyl)-5-amino-4-imidazolecarboxamide:pyrophosphate phosphoribosyltransferase (EC 2.4.2.7), encoded by HPSA_02645.
- ATP + A 3'-phosphopolynucleotide <=> diphosphate(3-) + A 3'-phosphopolynucleotide in the intracellular. ATP:polynucleotide adenylyltransferase (EC 2.7.7.19, 2.7.7.48, 2.7.7.6), encoded by HPSA_03730 or HPSA_05890 or HPSA_06360.
- A 3'-phosphopolynucleotide + phosphate <=> A 3'-phosphopolynucleotide + ADP in the intracellular. polyribonucleotide:phosphate adenylyltransferase (EC 2.7.7.8), encoded by HPSA_05955.
- A 3'-phosphopolynucleotide + phosphate <=> GDP(2-) + A 3'-phosphopolynucleotide in the intracellular. polyribonucleotide:phosphate guanylyltransferase (EC 2.7.7.8), encoded by HPSA_05955.
- A 3'-phosphopolynucleotide + GTP <=> diphosphate(3-) + A 3'-phosphopolynucleotide in the intracellular. GTP:RNA guanylyltransferase (DNA-directed) (EC 2.7.7.48, 2.7.7.6), encoded by HPSA_03730 or HPSA_05890 or HPSA_06360.
- diphosphate(3-) + DNA <=> dATP + DNA in the intracellular. Deoxyadenosine 5'-triphosphate:DNA deoxynucleotidyltransferase (DNA-directed) (EC 2.7.7.7), encoded by HPSA_02145 or HPSA_02415 or HPSA_03430 or HPSA_06045 or HPSA_06130 or HPSA_06920 or HPSA_06975 or HPSA_07420.
- ATP + dADP <=> dATP + ADP in the intracellular. ATP:dADP phosphotransferase (EC 2.7.4.6), encoded by HPSA_00995.
- pyruvate + dATP <=> H(+) + dADP + phosphoenolpyruvate in the intracellular. dATP:pyruvate 2-O-phosphotransferase (EC 2.7.1.40), encoded by HPSA_00995.
- thioredoxin + ADP <=> thioredoxin disulfide + H2O + dADP in the intracellular. 2'-Deoxyadenosine 5'-diphosphate:oxidized-thioredoxin 2'-oxidoreductase (EC 1.17.4.1), encoded by HPSA_03230 or HPSA_05285.
- dADP + ADP <=> ATP + dAMP in the intracellular. ATP:dAMP phosphotransferase (EC 2.7.4.11, 2.7.4.3), encoded by HPSA_02900.
- H2O + dAMP <=> 2'-deoxyadenosine + phosphate in the intracellular. 2'-Deoxyadenosine 5'-monophosphate phosphohydrolase (EC 3.1.3.5), encoded by HPSA_04505.
- adenine + 2-deoxy-alpha-D-ribose 1-phosphate(2-) <=> 2'-deoxyadenosine + phosphate in the intracellular. Deoxyadenosine:orthophosphate ribosyltransferase (EC 2.4.2.1, 2.4.2.4), encoded by HPSA_05775.
- H(+) + dAMP + ADP <=> ATP + 2'-deoxyadenosine in the intracellular. ATP:deoxyadenosine 5'-phosphotransferase (EC 2.7.1.74, 2.7.1.76), encoded by HPSA_04505.
- thioredoxin + GDP(2-) <=> thioredoxin disulfide + H2O + dGDP in the intracellular. 2'-Deoxyguanosine 5'-diphosphate:oxidized-thioredoxin 2'-oxidoreductase (EC 1.17.4.1), encoded by HPSA_03230 or HPSA_05285.
- dGDP + ADP <=> ATP + dGMP(2-) in the intracellular. ATP:dGMP phosphotransferase (EC 2.7.4.12, 2.7.4.8), encoded by HPSA_01630.
- H2O + dGMP(2-) <=> 2'-deoxyguanosine + phosphate in the intracellular. 2'-Deoxyguanosine 5'-monophosphate phosphohydrolase (EC 3.1.3.2, 3.1.3.31, 3.1.3.5, 3.1.3.6, 3.6.1.11), encoded by HPSA_04505.
- guanine + 2-deoxy-alpha-D-ribose 1-phosphate(2-) <=> 2'-deoxyguanosine + phosphate in the intracellular. Deoxyguanosine:orthophosphate ribosyltransferase (EC 2.4.2.1, 2.4.2.4), encoded by HPSA_05775.
- H(+) + dGMP(2-) + ADP <=> ATP + 2'-deoxyguanosine in the intracellular. ATP:deoxyguanosine 5'-phosphotransferase (EC 2.7.1.113, 2.7.1.74), encoded by HPSA_04505.
- H(+) + ATP + dGDP <=> dGTP(3-) + ADP in the intracellular. ATP:dGDP phosphotransferase (EC 2.7.4.6), encoded by HPSA_00995.
- diphosphate(3-) + DNA <=> dGTP(3-) + DNA in the intracellular. Deoxyguanosine 5'-triphosphate:DNA deoxynucleotidyltransferase (DNA-directed) (EC 2.7.7.7), encoded by HPSA_02145 or HPSA_02415 or HPSA_03430 or HPSA_06045 or HPSA_06130 or HPSA_06920 or HPSA_06975 or HPSA_07420.
- pyruvate + dGTP(3-) <=> H(+) + dGDP + phosphoenolpyruvate in the intracellular. dGTP:pyruvate 2-O-phosphotransferase (EC 2.7.1.40), encoded by HPSA_00995.
- pyruvate + ATP <=> H(+) + ADP + phosphoenolpyruvate in the intracellular. ATP:pyruvate 2-O-phosphotransferase (EC 2.7.1.40), encoded by HPSA_00995 or HPSA_00610.
- H(+) + pyruvate + GTP <=> H(+) + GDP(2-) + phosphoenolpyruvate in the intracellular. GTP:pyruvate 2-O-phosphotransferase (EC 2.7.1.40), encoded by HPSA_00995.
- H(+) + IMP(2-) + L-aspartate(1-) + GTP <=> 2 H(+) + GDP(2-) + N(6)-(1,2-dicarboxylatoethyl)-AMP(4-) + phosphate in the intracellular. IMP:L-aspartate ligase (GDP-forming) (EC 6.3.4.4), encoded by HPSA_01290.
- AMP + fumarate(2-) <=> N(6)-(1,2-dicarboxylatoethyl)-AMP(4-) in the intracellular. N6-(1,2-dicarboxyethyl)AMP AMP-lyase (fumarate-forming) (EC 4.3.2.2), encoded by HPSA_05410.
- H(+) + GMP(3-) + ATP <=> GDP(2-) + ADP in the intracellular. ATP:GMP phosphotransferase (EC 2.7.4.8), encoded by HPSA_01630.
- H(+) + GTP + ADP <=> ATP + GDP(2-) in the intracellular. ATP:GDP phosphotransferase (EC 2.7.4.6, 2.7.4.8), encoded by HPSA_00995.
- adenine + 5-phosphoribosyl diphosphate <=> diphosphate(3-) + AMP in the intracellular. AMP:diphosphate phospho-D-ribosyltransferase (EC 2.4.2.7, 2.4.2.8), encoded by HPSA_02645.
- 2 H(+) + diphosphate(3-) + GMP(3-) + AMP <=> NH4(+) + 5'-xanthylate(2-) + ATP in the intracellular. Xanthosine-5'-phosphate:ammonia ligase (AMP-forming) (EC 6.3.4.1, 6.3.5.2), encoded by HPSA_05045.
- 2 H(+) + GMP(3-) + NADPH <=> IMP(2-) + NH4(+) + NADP(+) in the intracellular. inosine-5'-phosphate:NADP+ oxidoreductase (aminating) (EC 1.6.6.8, 1.7.1.7), encoded by HPSA_04145.
- inosine + phosphate <=> IMP(2-) + H2O in the intracellular. Inosine 5'-monophosphate phosphohydrolase (EC 3.1.3.1, 3.1.3.31, 3.1.3.5), encoded by HPSA_04505.
- H(+) + NADH(2-) + 5'-xanthylate(2-) <=> IMP(2-) + H2O + NAD(+) in the intracellular. IMP:NAD+ oxidoreductase (EC 1.1.1.205), encoded by HPSA_04025.
- 2 H(+) + urea + H2O <=> CO(2) + 2 NH4(+) in the intracellular. Urea amidohydrolase (EC 3.5.1.5), encoded by HPSA_00370 or HPSA_00375.
- H2O + 5'-xanthylate(2-) + ATP + L-glutamine zwitterion <=> 2 H(+) + diphosphate(3-) + GMP(3-) + AMP + L-glutamate in the intracellular. Xanthosine-5'-phosphate:L-glutamine amido-ligase (AMP-forming) (EC 6.3.4.1, 6.3.5.2), encoded by HPSA_05045.
- guanosine + phosphate <=> GMP(3-) + H2O in the intracellular. Guanosine 5'-monophosphate phosphohydrolase (EC 3.1.3.1, 3.1.3.2, 3.1.3.25, 3.1.3.31, 3.1.3.5, 3.1.3.6, 3.6.1.11), encoded by HPSA_04505.
- guanine + 5-phosphoribosyl diphosphate <=> diphosphate(3-) + GMP(3-) in the intracellular. GMP:diphosphate 5-phospho-alpha-D-ribosyltransferase (EC 2.4.2.22, 2.4.2.7, 2.4.2.8), encoded by HPSA_03515 or HPSA_02645.
- 9H-xanthine + 5-phosphoribosyl diphosphate <=> diphosphate(3-) + 5'-xanthylate(2-) in the intracellular. XMP:pyrophosphate phosphoribosyltransferase (EC 2.4.2.22, 2.4.2.8), encoded by HPSA_03515.
- H2O + 5'-xanthylate(2-) <=> xanthosine + phosphate in the intracellular. Xanthosine 5'-phosphate phosphohydrolase (EC 3.1.3.5), encoded by HPSA_04505.
- 9H-xanthine + alpha-D-ribose 1-phosphate(2-) <=> xanthosine + phosphate in the intracellular. Xanthosine:orthophosphate ribosyltransferase (EC 2.4.2.-, 2.4.2.1), encoded by HPSA_05775.
- ATP + ADP <=> ATP + ADP in the intracellular. ATP:ADP phosphatransferase (EC 2.4.2.12, 2.7.4.6, 3.6.4.10), encoded by HPSA_00995.
- AMP + ATP <=> 2 ADP in the intracellular. ATP:AMP phosphotransferase (EC 2.7.4.3), encoded by HPSA_02900.
- hypoxanthine + 2-deoxy-alpha-D-ribose 1-phosphate(2-) <=> phosphate + 2'-deoxyinosine in the intracellular. Deoxyinosine:orthophosphate ribosyltransferase (EC 2.4.2.1, 2.4.2.4), encoded by HPSA_05775.
- H(+) + ATP + IDP <=> ITP(3-) + ADP in the intracellular. ATP:IDP phosphotransferase (EC 2.7.4.6), encoded by HPSA_00995.
- 2 H(+) + guanosine 3',5'-bis(diphosphate) + phosphate <=> H(+) + guanosine 3'-diphosphate 5'-triphosphate + H2O in the intracellular. guanosine 3'-diphosphate 5'-triphosphate 5'-phosphohydrolase (EC 3.6.1.11, 3.6.1.40), encoded by HPSA_01410.
- H(+) + AMP + guanosine 3'-diphosphate 5'-triphosphate <=> ATP + GTP in the intracellular. ATP:GTP 3'-diphosphotransferase (EC 2.7.6.5), encoded by HPSA_03725.
- H2O + 2',3'-cyclic GMP <=> H(+) + 3'-GMP in the intracellular. 2',3'-Cyclic GMP 3'-nucleotidohydrolase (EC 3.1.4.16), encoded by HPSA_01800.
- H2O + 2',3'-cyclic AMP <=> H(+) + 3'-AMP in the intracellular. 2',3'-Cyclic AMP 3'-nucleotidohydrolase (EC 3.1.4.16), encoded by HPSA_01800.
- dIDP + ATP <=> dITP + ADP in the intracellular. ATP:dIDP phosphotransferase (EC 2.7.4.6), encoded by HPSA_00995.
- H(+) + AMP + ADP <=> adenosine + ATP in the intracellular. ATP:adenosine 5'-phosphotransferase (EC 2.7.1.20, 2.7.1.74), encoded by HPSA_04505.
- adenosine + phosphate <=> AMP + H2O in the intracellular. Adenosine 5'-monophosphate phosphohydrolase (EC 3.1.3.1, 3.1.3.2, 3.1.3.31, 3.1.3.5, 3.1.3.6, 3.6.1.11, 3.6.1.5, 3.6.1.9), encoded by HPSA_04505.
- adenosine + phosphate <=> adenine + alpha-D-ribose 1-phosphate(2-) in the intracellular. Adenosine:phosphate alpha-D-ribosyltransferase (EC 2.4.2.1, 2.4.2.28), encoded by HPSA_05775.
- H2O + adenosine <=> adenine + beta-D-ribose in the intracellular. Adenosine ribohydrolase (EC 3.2.2.1, 3.2.2.7, 3.2.2.8), encoded by HPSA_05775.
- hypoxanthine + alpha-D-ribose 1-phosphate(2-) <=> inosine + phosphate in the intracellular. inosine:phosphate alpha-D-ribosyltransferase (EC 2.4.2.1, 2.4.2.15, 2.4.2.44), encoded by HPSA_05775.
- guanine + alpha-D-ribose 1-phosphate(2-) <=> guanosine + phosphate in the intracellular. guanosine:phosphate alpha-D-ribosyltransferase (EC 2.4.2.1, 2.4.2.15), encoded by HPSA_05775.

Genes: HPSA_03550, HPSA_05780, HPSA_06270, HPSA_03230, HPSA_05285, HPSA_05975, HPSA_05410, HPSA_05955, HPSA_03730, HPSA_05890, HPSA_06360, HPSA_02145, HPSA_02415, HPSA_03430, HPSA_06045, HPSA_06130, HPSA_06920, HPSA_06975, HPSA_07420, HPSA_00995, HPSA_02900, HPSA_01290, HPSA_04505, HPSA_02645, HPSA_05775, HPSA_04145, HPSA_04025, HPSA_05045, HPSA_01630, HPSA_00370, HPSA_00375, HPSA_01410, HPSA_03725, HPSA_03515, HPSA_01800, HPSA_00610

Subsystem: Purine metabolism